Model Exported from COBRA Toolbox (hongzhonglu/yeast_GEM_multi_omics_analysis): Glycine, serine and threonine metabolism
Organism: Saccharomyces cerevisiae S288C
25 reactions and 21 genes.

reaction | equation | compartment | EC | gene rule | PMID
r_0215: aspartate kinase | ATP + L-aspartate => 4-phospho-L-aspartate + ADP | cytoplasm | - | HOM3 [YER052C] | -
r_0219: aspartate-semialdehyde dehydrogenase | 4-phospho-L-aspartate + H+ + NADPH => L-aspartate 4-semialdehyde + NADP(+) + phosphate | cytoplasm | - | HOM2 [YDR158W] | -
r_0546: homoserine dehydrogenase (NADH) | H+ + L-aspartate 4-semialdehyde + NADH => L-homoserine + NAD | cytoplasm | - | HOM6 [YJR139C] | -
r_0548: homoserine kinase | ATP + L-homoserine => ADP + H+ + O-phospho-L-homoserine | cytoplasm | - | THR1 [YHR025W] | -
r_1041: threonine synthase | H2O + O-phospho-L-homoserine => L-threonine + phosphate | cytoplasm | - | THR4 [YCR053W] | -
r_0692: L-threonine deaminase | L-threonine => 2-oxobutanoate + ammonium | cytoplasm | - | CHA1 [YCL064C] | -
r_0547: homoserine dehydrogenase (NADP) | H+ + L-aspartate 4-semialdehyde + NADPH => L-homoserine + NADP(+) | cytoplasm | - | HOM6 [YJR139C] | -
r_0676: L-allo-threonine dehydrogenase | L-allothreonine + NADP(+) <=> H+ + L-2-amino-3-oxobutanoate + NADPH | cytoplasm | - | ORA1 [YMR226C] | -
r_0500: glycine C-acetyltransferase | CoA + L-2-amino-3-oxobutanoate => acetyl-CoA + L-glycine | cytoplasm | - | - | -
r_0502: glycine hydroxymethyltransferase | L-serine + THF <=> 5,10-methylenetetrahydrofolate + H2O + L-glycine | cytoplasm | - | SHM2 [YLR058C] | -
r_1872: L-2-amino-3-oxobutanoate decarboxylation (spontaneous) | H+ + L-2-amino-3-oxobutanoate => aminoacetone + CO2 | cytoplasm | - | - | -
r_0200: Aminoacetone:oxygen oxidoreductase(deaminating)(flavin-containing) | aminoacetone + H2O + oxygen => ammonium + hydrogen peroxide + methylglyoxal | cytoplasm | - | - | -
r_0690: L-serine dehydrogenase | L-serine + NADP(+) => H+ + L-alpha-formylglycine + NADPH | cytoplasm | - | ORA1 [YMR226C] | -
r_0503: glycine hydroxymethyltransferase | L-serine + THF <=> 5,10-methylenetetrahydrofolate + H2O + L-glycine | cytoplasm | - | SHM1 [YBR263W] | -
r_0501: glycine cleavage system | L-glycine + NAD + THF => 5,10-methylenetetrahydrofolate + ammonium + CO2 + NADH | cytoplasm | - | GCV3 [YAL044C] and GCV1 [YDR019C] and LPD1 [YFL018C] and GCV2 [YMR189W] | -
r_0505: glycine-cleavage complex (lipoamide) | dihydrolipoamide + NAD => H+ + lipoamide + NADH | cytoplasm | - | (GCV3 [YAL044C] and GCV1 [YDR019C] and LPD1 [YFL018C] and GCV2 [YMR189W]) or (KGD2 [YDR148C] and LPD1 [YFL018C] and KGD1 [YIL125W]) | -
r_0891: phosphoglycerate dehydrogenase | 3-phosphonato-D-glycerate(3-) + NAD => 3-phospho-hydroxypyruvate + H+ + NADH | cytoplasm | - | SER3 [YER081W] or SER33 [YIL074C] | -
r_0918: phosphoserine transaminase | 3-phospho-hydroxypyruvate + L-glutamate => 2-oxoglutarate + 3-phospho-serine | cytoplasm | - | SER1 [YOR184W] | -
r_4570: phosphoglycerate dehydrogenase | NAD + 2-hydroxyglutarate <=> 2-oxoglutarate + H+ + NADH | cytoplasm | - | SER33 [YIL074C] or SER3 [YER081W] | -
r_0917: phosphoserine phosphatase (L-serine) | 3-phospho-serine + H2O => L-serine + phosphate | cytoplasm | - | SER2 [YGR208W] | -
r_0309: cystathionine beta-synthase | L-homocysteine + L-serine => H2O + L-cystathionine | cytoplasm | - | CYS4 [YGR155W] | -
r_0689: L-serine deaminase | L-serine => ammonium + pyruvate | cytoplasm | - | CHA1 [YCL064C] | -
r_4344: acid phosphatase / phosphotransferase | H2O + O-phospho-L-threonine => L-threonine + phosphate | cytoplasm | - | - | -
r_4407: D-O-Phosphoserine phosphohydrolase | H2O + O-phosphonatooxy-D-serine(2-) <=> phosphate + D-Serine | cytoplasm | - | - | -
r_4248: D-serine ammonia-lyase | D-Serine => ammonium + pyruvate | cytoplasm | - | DSD1 [YGL196W] | -